m_model (jdtibochab/coralme-models): genome-scale metabolic model of an organism or community that the file does not name
File m_model.json in the GitHub repository jdtibochab/coralme-models.

The model has 892 reactions, 887 metabolites and 372 genes. Metabolites by compartment: cytosol 637, periplasm 135, extracellular space 115.

Subsystems (reactions, genes):
- Transport: 149, 64
- Extracellular exchange: 88, 0
- Fatty Acid  Biosynthesis: 57, 26
- Glycerophospholipid Metabolism: 48, 12
- Cofactor and Prosthetic Group Biosynthesis: 35, 29
- Purine Metabolism: 25, 24
- Pyrimidine Metabolism: 21, 18
- Phenylalanine Tyrosine Tryptophan Biosynthesis: 19, 32
- Transport, Inner Membrane: 19, 28
- Glycine, Serine and threonine metabolism: 18, 22
- Methionine Metabolism: 17, 11
- Cell Envelope Biosynthesis: 16, 6
- Arginine and Proline Metabolism: 15, 13
- Porphyrin and Chlorophyll Metabolism: 14, 8
- Glycolysis: 14, 13
- Glutamate Metabolism: 13, 18
- Pantothenate and CoA Biosynthesis: 13, 11
- TCA Cycle: 13, 16
- Lipopolysaccharide Biosynthesis / Recycling: 13, 18
- Valine, Leucine, and Isoleucine Metabolism: 12, 10
- Intracellular demand: 12, 0
- Oxidative Phosphorylation: 11, 30
- Folate Biosynthesis: 10, 8
- Lysine Biosynthesis: 10, 11
- Reactions with no subsystem: 10, 13
- Steroid biosynthesis: 10, 3
- Exchange: 10, 0
- Transport, cytoplasm: 10, 0
- Riboflavin Metabolism: 9, 6
- Histidine Metabolism: 9, 13
- Lysine Metabolism: 8, 10
- Urea cycle/amino group metabolism: 8, 7
- Nicotinate and Nicotinamide: 8, 8
- Nucleotide Salvage Pathway: 8, 6
- B-Ketoadipate pathway: 7, 5
- Alanine and Aspartate Metabolism: 7, 7
- Valine, leucine and isoleucine degradation: 7, 2
- Intracellular source/sink: 7, 0
- Transport, Outer Membrane: 7, 8
- Peptidoglycan Biosynthesis: 6, 6
- Cysteine Metabolism: 6, 6
- Gluconeogenesis: 6, 6
- Pentose Phosphate Pathway: 6, 5
- One Carbon pool by folate: 5, 6
- PHAs Metabolism: 5, 1
- Transport; Inner Membrane: 5, 4
- Vitamin B6 Metabolism: 4, 6
- Sulfur Metabolism: 4, 2
- Aminosugar Metabolism: 4, 5
- Murein Recycling: 4, 8
- Purine and Pyrimidine Biosynthesis: 4, 7
- Metabolite Repair: 4, 1
- Glycolate metabolism: 3, 5
- Alternate Carbon Metabolism: 3, 3
- Thiamine Metabolism: 2, 2
- Synthesis and degradation of Ketones Bodies: 2, 2
- Methane Metabolism: 2, 3
- Nitrogen Metabolism: 2, 4
- Propanoate Metabolism: 2, 2
- Citric Acid Cycle: 2, 2
- Unassigned: 2, 2
- Inorganic Ion Transport and Metabolism: 2, 3
- Anaplerotic Reactions: 2, 2
- Glycine and Serine Metabolism: 2, 2
- iron metabolism: 2, 4
- tRNA Charging: 2, 2
- Biomass and maintenance functions: 1, 0
- Fructose Metabolism: 1, 1
- Purine metabolism: 1, 1
- Glutathione Metabolism: 1, 1
- Pyruvate Met: 1, 1
- others: 1, 1
- Ribose Metabolism: 1, 1
- Homogentisate Pathway: 1, 0
- Glutamate metabolism: 1, 1
- Membrane Lipid Metabolism: 1, 3
- Folate Metabolism: 1, 1
- Threonine and Lysine Metabolism: 1, 1

Biomass reaction BiomassKT TEMP: 0.087 L-Cysteine + 0.136 UTP + 0.276 L-Isoleucine + 0.09 L-Histidine + 0.25 L-Glutamate + 0.131 L-Tyrosine + 0.281 L-Arginine + 45.5608 H2O + 0.0005 Phosphatidylethanolamine (dihexadec-9enoyl, n-C16:1) + 0.126 CTP + 0.0005 Phosphatidylethanolamine (dioctadec-11-enoyl, n-C18:1) + 0.0005 Heme O + 0.0005 Phosphatidylethanolamine (dihexadecanoyl, n-C16:0) + 0.054 L-Tryptophan + 0.402 L-Valine + 0.0005 Phosphatidylethanolamine (didodecanoyl, n-C12:0) + 0.0005 Cyclopropane phosphatidylglycerol (dioctadec-11,12-cyclo-anoyl, n-C18:0 cyclo) + 0.0005 Phosphatidylglycerol (dioctadecanoyl, n-C18:0) + 45.7318 ATP + 0.0005 Siroheme + 0.0005 Phosphatidylglycerol (dihexadecanoyl, n-C16:0) + 0.0247 DATP + 0.21 L-Proline + 0.205 L-Serine + 0.0254 DGTP + 6e-06 Coenzyme A + 0.241 L-Threonine + 5e-05 Nicotinamide adenine dinucleotide - reduced + 0.582 Glycine + 0.428 L-Leucine + 0.326 L-Lysine + 5e-05 Acetyl-CoA + 0.176 L-Phenylalanine + 0.488 L-Alanine + 0.0005 Cyclopropane phosphatidylglycerol (dihexadec-9,10-cyclo-anoyl, n-C16:0 cyclo) + 0.00215 Nicotinamide adenine dinucleotide + 0.00013 Nicotinamide adenine dinucleotide phosphate + 0.05 5-Methyltetrahydrofolate + 0.146 L-Methionine + 0.0005 Phosphatidylglycerol (didodecanoyl, n-C12:0) + 0.0005 Cyclopropane phosphatidylethanolamine (dihexadec-9,10-cyclo-anoyl, n-C16:0 cyclo) + 0.0247 DTTP + 0.25 L-Glutamine + 0.0005 Phosphatidylethanolamine (dioctadecanoyl, n-C18:0) + 0.0004 Nicotinamide adenine dinucleotide phosphate - reduced + 0.229 L-Aspartate + 0.229 L-Asparagine + 3e-06 Succinyl-CoA + 0.0254 DCTP + 0.0005 Cyclopropane phosphatidylethanolamine (dioctadec-11,12-cyclo-anoyl, n-C18:0 cyclo) + 0.203 GTP + 0.035 Putrescine + 0.003 UDPglucose + 1e-05 Flavin adenine dinucleotide oxidized + 0.001 AMP => 45.5603 H+ + 45.5608 ADP + 45.5628 Phosphate + 0.7302 Diphosphate